Cardiolipin Biosynthesis CL(18:0/18:2(9Z,12Z)/18:2(9Z,12Z)/16:0) (SMP0028220, PW029097)

Organism: Homo sapiens
Category: Metabolic

Description:
Cardiolipin (CL) is an important component of the inner mitochondrial membrane where it constitutes about 20% of the total lipid composition. It is essential for the optimal function of numerous enzymes that are involved in mitochondrial energy metabolism. (Wikipedia) Cardiolipin biosynthesis occurs mainly in the mitochondria, but there also exists an alternative synthesis route for CDP-diacylglycerol that takes place in the endoplasmic reticulum. This second route may supplement this pathway. All membrane-localized enzymes are coloured dark green in the image. First, dihydroxyacetone phosphate (or glycerone phosphate) from glycolysis is used by the cytosolic enzyme glycerol-3-phosphate dehydrogenase [NAD(+)] to synthesize sn-glycerol 3-phosphate. Second, the mitochondrial outer membrane enzyme glycerol-3-phosphate acyltransferase esterifies an acyl-group to the sn-1 position of sn-glycerol 3-phosphate to form 1-acyl-sn-glycerol 3-phosphate (lysophosphatidic acid or LPA). Third, the enzyme 1-acyl-sn-glycerol-3-phosphate acyltransferase converts LPA into phosphatidic acid (PA or 1,2-diacyl-sn-glycerol 3-phosphate) by esterifying an acyl-group to the sn-2 position of the glycerol backbone. PA is then transferred to the inner mitochondrial membrane to continue cardiolipin synthesis. Fourth, magnesium-dependent phosphatidate cytidylyltransferase catalyzes the conversion of PA into CDP-diacylglycerol. Fifth, CDP-diacylglycerol--glycerol-3-phosphate 3-phosphatidyltransferase synthesizes phosphatidylglycerophosphate (PGP). Sixth, phosphatidylglycerophosphatase and protein-tyrosine phosphatase dephosphorylates PGP to form phosphatidylglycerol (PG). Last, cardiolipin synthase catalyzes the synthesis of cardiolipin by transferring a phosphatidyl group from a second CDP-diacylglycerol to PG. It requires a divalent metal cation cofactor.

Steps:
1. NADH + Dihydroxyacetone phosphate + Hydrogen Ion => NAD + Glycerol 3-phosphate; enzyme: Glycerol-3-phosphate dehydrogenase [NAD(+)], cytoplasmic (GPD1)
2. Stearoyl-CoA + Glycerol 3-phosphate => Coenzyme A + LPA(18:0/0:0); enzyme: Glycerol-3-phosphate acyltransferase 1, mitochondrial (GPAM)
3. Linoleoyl-CoA + LPA(18:0/0:0) => Coenzyme A + PA(18:0/18:2(9Z,12Z)); enzyme: 1-acyl-sn-glycerol-3-phosphate acyltransferase epsilon (AGPAT5)
4. Cytidine triphosphate + PA(18:0/18:2(9Z,12Z)) => CDP-DG(18:0/18:2(9Z,12Z)) + Pyrophosphate; enzyme: Phosphatidate cytidylyltransferase 2 (CDS2); EC 2.7.7.41
5. CDP-DG(18:0/18:2(9Z,12Z)) + Glycerol 3-phosphate => Cytidine monophosphate + PGP(18:0/18:2(9Z,12Z)); enzyme: CDP-diacylglycerol--glycerol-3-phosphate 3-phosphatidyltransferase, mitochondrial (PGS1); EC 2.7.8.5
6. Water + PGP(18:0/18:2(9Z,12Z)) => PG(18:0/18:2(9Z,12Z)) + Phosphate; enzyme: Phosphatidylglycerophosphatase and protein-tyrosine phosphatase 1 (PTPMT1)
7. PG(18:0/18:2(9Z,12Z)) + CDP-DG(18:2(9Z,12Z)/16:0) => Cytidine monophosphate + CL(18:0/18:2(9Z,12Z)/18:2(9Z,12Z)/16:0); enzyme: Cardiolipin synthase (CRLS1)

Linked pathways:
Glycolysis via Dihydroxyacetone phosphate

Proteins:
Phosphatidate cytidylyltransferase 2 (CDS2, O95674); Cardiolipin synthase (CRLS1, Q9UJA2); CDP-diacylglycerol--glycerol-3-phosphate 3-phosphatidyltransferase, mitochondrial (PGS1, Q32NB8); Glycerol-3-phosphate acyltransferase 1, mitochondrial (GPAM, Q9HCL2); Glycerol-3-phosphate dehydrogenase [NAD(+)], cytoplasmic (GPD1, P21695); Phosphatidylglycerophosphatase and protein-tyrosine phosphatase 1 (PTPMT1, Q8WUK0); 1-acyl-sn-glycerol-3-phosphate acyltransferase epsilon (AGPAT5, Q9NUQ2)

Metabolites:
CDP-DG(18:0/18:2(9Z,12Z)); CDP-DG(18:2(9Z,12Z)/16:0); CL(18:0/18:2(9Z,12Z)/18:2(9Z,12Z)/16:0); Coenzyme A; Cytidine monophosphate; Cytidine triphosphate; Dihydroxyacetone phosphate; Glycerol 3-phosphate; Hydrogen Ion; LPA(18:0/0:0); Linoleoyl-CoA; NAD; NADH; PA(18:0/18:2(9Z,12Z)); PG(18:0/18:2(9Z,12Z)); PGP(18:0/18:2(9Z,12Z)); Phosphate; Pyrophosphate; Stearoyl-CoA; Water

References:
PMID 16678169, PMID 21173190, PMID 22409430, PMID 18238778, PMID 16460752, PMID 24549054, PMID 7772607, PMID 14702039, PMID 17974005